One subsystem of AGORA2 Escherichia coli O104 H4 str Ec11 4987, a genome-scale metabolic model of Escherichia coli O104 H4 str Ec11 4987, version 2.01: 8 reactions and 19 genes.

reaction | equation | compartment | EC | gene rule | PMID
Aminobutyraldehyde Dehydrogenase | 4-Aminobutanal + H2O + NAD+ → 4-Aminobutanoate + 2 H+ + NADH | cytosol | 1.2.1.-, 1.2.1.19, 1.2.1.3 | (WP_001075711.1 or WP_000153502.1 or WP_000183978.1 or WP_000115944.1) or BAE69_RS25480 or (BAE69_RS10935 or WP_000799956.1 or WP_001289162.1) or BAE69_RS25335 | -
4-Aminobutyraldehyde:nad[c]+ oxidoreductase | 4-Aminobutanal + H2O + NADP+ ⇌ 4-Aminobutanoate + 2 H+ + NADPH | cytosol | 1.2.1.3 | WP_000115944.1 or WP_000183978.1 or WP_001075711.1 or WP_000153502.1 | -
Aspartate 1-Decarboxylase | L-aspartate + H+ → beta-alanine + CO2 | cytosol | 4.1.1.11, 4.1.1.15 | 1240763.3.3493.peg | -
beta-Alanyl-N(pai)-methyl-L-histidine hydrolase | Anserine + H2O ⇌ 3-Methylhistidine + beta-alanine | cytosol | - | WP_000444561.1 | -
N-(D-1-carboxyethyl)-beta-alanine:NAD+ oxidoreductase(beta-alanine-forming) | beta-Alanopine + H2O + NAD+ ⇌ beta-alanine + H+ + NADH + Pyruvate | cytosol | - | BAE69_RS12345 or BAE69_RS17075 or WP_000624375.1 | -
N-Acetyl-beta-alanine amidohydrolase | H2O + N-Acetyl-beta-alanine ⇌ Acetate + beta-alanine | cytosol | - | WP_000271147.1 or BAE69_RS20210 or WP_001307408.1 | -
beta-Alanyl-CoA cmmonia-lyase | beta-Alanyl-CoA ⇌ H+ + Ammonium + acryloyl-CoA(4-) | cytosol | - | BAE69_RS14215 or WP_001230081.1 | -
Beta-Aminopropion Aldehyde:NAD+ Oxidoreductase | beta-Aminopropion aldehyde + H2O + NAD+ → beta-alanine + 2 H+ + NADH | cytosol | - | (WP_000183978.1 or WP_000115944.1 or WP_000153502.1 or WP_001075711.1) or BAE69_RS25335 | -

Genes: WP_001075711.1, WP_000153502.1, WP_000183978.1, WP_000115944.1, BAE69_RS25480, BAE69_RS10935, WP_000799956.1, WP_001289162.1, BAE69_RS25335, 1240763.3.3493.peg, BAE69_RS14215, WP_001230081.1, WP_000444561.1, BAE69_RS12345, BAE69_RS17075, WP_000624375.1, WP_000271147.1, BAE69_RS20210, WP_001307408.1

Subsystem: Beta-alanine metabolism